One subsystem of KBase model GCF_000973725.1, a genome-scale metabolic model of Pontibacter korlensis: 15 reactions and 20 genes.
The model file names no subsystems; reactions are grouped by the subsystem or pathway that their identifiers have in BiGG, VMH, KEGG or MetaCyc, so a group may be only a fragment of its pathway.

reaction | equation | compartment | EC | gene rule | PMID
acetyl-CoA:L-serine O-acetyltransferase | Acetyl-CoA + L-Serine => CoA + O-Acetyl-L-serine | cytosol | 2.3.1.30 | PKOR_RS15410 and PKOR_RS02415 and PKOR_RS10695 | -
O3-acetyl-L-serine:hydrogen-sulfide 2-amino-2-carboxyethyltransferase | H2S + O-Acetyl-L-serine => Acetate + L-Cysteine | cytosol | 2.5.1.47, 2.5.1.65 | PKOR_RS21260 and PKOR_RS02410 | -
L-Cysteine hydrogen-sulfide-lyase (deaminating; pyruvate-forming) | H2O + L-Cysteine => NH3 + Pyruvate + H+ + H2S | cytosol | 4.1.99.1, 4.4.1.1, 4.4.1.28 | PKOR_RS09505 and PKOR_RS19945 | -
O4-succinyl-L-homoserine:hydrogen sulfide S-(3-amino-3-carboxypropyl)transferase | H2S + O-Succinyl-L-homoserine => Succinate + Homocysteine | cytosol | 2.5.1.-, 2.5.1.48 | PKOR_RS12920 and PKOR_RS10455 and PKOR_RS12725 | -
5-Methyltetrahydrofolate:L-homocysteine S-methyltransferase | Homocysteine + 5-Methyltetrahydrofolate <=> L-Methionine + Tetrahydrofolate | cytosol | 2.1.1.13 | PKOR_RS05885 | -
ATP:L-methionine S-adenosyltransferase | H2O + ATP + L-Methionine => Phosphate + PPi + S-Adenosyl-L-methionine + H+ | cytosol | 2.5.1.6 | PKOR_RS08130 | -
S-adenosyl-L-methionine carboxy-lyase [(5-deoxy-5-adenosyl)(3-aminopropyl)methylsulfonium-forming] | S-Adenosyl-L-methionine + H+ => CO2 + S-Adenosylmethioninamine | cytosol | 4.1.1.50 | - | -
S-Adenosylmethioninamine:putrescine 3-aminopropyltransferase | Putrescine + S-Adenosylmethioninamine => H+ + 5-Methylthioadenosine + Spermidine | cytosol | 2.5.1.16 | PKOR_RS19410 | -
Methylthioadenosine methylthioribohydrolase | H2O + 5-Methylthioadenosine <=> Adenine + 5-Methylthio-D-ribose | cytosol | 3.2.2.16, 3.2.2.9 | PKOR_RS00480 | -
S-Adenosyl-L-homocysteine homocysteinylribohydrolase | H2O + S-Adenosyl-homocysteine <=> Adenine + S-Ribosylhomocysteine | cytosol | 3.2.2.9 | PKOR_RS00480 | -
L-methionine:oxidized-thioredoxin S-oxidoreductase | H2O + L-Methionine + trdox <=> L-Methionine S-oxide + trdrd | cytosol | 1.8.4.13, 1.8.4.14 | PKOR_RS04745 and PKOR_RS18575 and PKOR_RS06265 and PKOR_RS15050 | -
O-acetyl-L-homoserine acetate-lyase (L-homocysteine forming) | H2S2O3 + O-Acetyl-L-homoserine + trdrd => Acetate + H+ + Sulfite + Homocysteine + trdox | cytosol | - | PKOR_RS12920 and PKOR_RS10455 and PKOR_RS12725 | -
S-Adenosyl-L-homocysteine hydrolase | H2O + S-Adenosyl-homocysteine <=> Homocysteine + Adenosine | cytosol | 3.3.1.1 | PKOR_RS08315 | -
O-acetyl-L-homoserine:hydrogen sulfide S-(3-amino-3-carboxypropyl)transferase | H2S + O-Acetyl-L-homoserine => Acetate + Homocysteine | cytosol | 2.5.1.49, 4.2.99.10 | PKOR_RS12920 and PKOR_RS10455 and PKOR_RS12725 | -
Acetyl-CoA:L-homoserine O-acetyltransferase | Acetyl-CoA + L-Homoserine => CoA + O-Acetyl-L-homoserine | cytosol | 2.3.1.31 | PKOR_RS12730 | -

Subsystem: Cysteine and methionine metabolism